TCA cycle V (2-oxoglutarate synthase) in an organism or community that the file does not name
Subsystem of output_orthofinder_from_IAI1 (PaulineGHG/aucomana), a genome-scale metabolic model of an organism or community that the file does not name. It holds 8 reactions and 15 genes.

1. fumarate hydratase (fumarase C),aerobic Class II
   (S)-malate <-> H2O + fumarate  (cytosol)
   Genes: (SF1635) or (SF4101) or (SF1634)

2. fumarate reductase (anaerobic)
   an electron-transfer quinone + succinate <-> an electron-transfer quinol + fumarate  (cytosol)
   Genes: (SF4311) or (SF4312) or (SF0573) or (SF0574)

3. malate dehydrogenase, NAD(P)-binding
   (S)-malate + NAD+ <-> oxaloacetate + NADH + H+  (cytosol)
   Genes: (SF3276) or (SF1746)

4. 2-methylcitrate synthase
   acetyl-CoA + H2O + oxaloacetate -> citrate + coenzyme A + H+  (cytosol)
   Genes: SF0577

5. aconitate hydratase 1
   citrate <-> cis-aconitate + H2O  (cytosol)
   Genes: (SF1280) or (SF0115)

6. cis-aconitate hydratase
   cis-aconitate + H2O <-> D-threo-isocitrate  (cytosol)
   Genes: (SF1280) or (SF0115)

7. isocitrate dehydrogenase, specific for NADP+; e14 prophage
   D-threo-isocitrate + NADP+ <-> 2-oxoglutarate + CO2 + NADPH  (cytosol)
   Genes: SF1155

8. succinyl-CoA synthetase
   succinate + coenzyme A + ATP <-> succinyl-CoA + ADP + phosphate  (cytosol)
   Genes: (SF0568) or (SF0569)